SRR9205879.asm1 (Gibbons-Lab/2021_microbiome_course_data): PHAs Metabolism
Organism: an organism or community that the file does not name
95 reactions and 4 genes.
The model file names no subsystems; reactions are grouped by the subsystem or pathway that their identifiers have in BiGG, VMH, KEGG or MetaCyc, so a group may be only a fragment of its pathway.

1. 3 Hydroxyacyl ACPCoA Transacylase
   (R)-3-Hydroxyoctanoyl-[acyl-carrier protein] + Coenzyme A <=> Acyl carrier protein + (R)-Hydroxyoctanoyl-CoA  (cytosol)

2. 3 hydroxyacyl Coa dehydratase   3R  3 hydroxyoctanoyl CoA
   (R)-Hydroxyoctanoyl-CoA <=> H2O + Trans-Oct-2-enoyl-CoA  (cytosol)
   Genes: k141_14_4

3. R hydroxy acyl CoA thioesterase  C80
   (R)-Hydroxyoctanoyl-CoA + H2O => 3 hydroxyoctanoic acid + Coenzyme A + H+  (cytosol)

4. R 3 Hydroxyacid Acyl CoA Synthetase  C80
   3 hydroxyoctanoic acid + ATP + Coenzyme A => (R)-Hydroxyoctanoyl-CoA + AMP + Diphosphate  (cytosol)
   Genes: k141_13_51 or k141_55_81

5. 3R  3 Hydroxyacyl CoANADP oxidoreductase, EC 1.1.1.36
   3-Oxooctanoyl-CoA + H+ + Nicotinamide adenine dinucleotide phosphate - reduced <=> (R)-Hydroxyoctanoyl-CoA + Nicotinamide adenine dinucleotide phosphate  (cytosol)
   Genes: k141_53_6

6. R 3 Hydroxyacid Acyl CoA Synthetase  C40
   ATP + (R)-3-Hydroxybutanoate + Coenzyme A => (R)-3-Hydroxybutyryl-CoA + AMP + Diphosphate  (cytosol)
   Genes: k141_13_51 or k141_55_81

7. 3R  3 Hydroxyacyl CoANADP oxidoreductase, EC 1.1.1.36
   3-Oxodecanoyl-CoA + H+ + Nicotinamide adenine dinucleotide phosphate - reduced <=> (R)-Hydroxydecanoyl-CoA + Nicotinamide adenine dinucleotide phosphate  (cytosol)
   Genes: k141_53_6

8. 3 hydroxyacyl Coa dehydratase   3R  3 hydroxydecanoyl CoA
   (R)-Hydroxydecanoyl-CoA <=> Trans-Dec-2-enoyl-CoA + H2O  (cytosol)
   Genes: k141_14_4

9. R hydroxy acyl CoA thioesterase  C100
   (R)-Hydroxydecanoyl-CoA + H2O => 3 hydroxydecanoic acid + Coenzyme A + H+  (cytosol)

10. R 3 Hydroxyacid Acyl CoA Synthetase  C100
   3 hydroxydecanoic acid + ATP + Coenzyme A => (R)-Hydroxydecanoyl-CoA + AMP + Diphosphate  (cytosol)
   Genes: k141_13_51 or k141_55_81

11. 3R  3 Hydroxyacyl CoANADP oxidoreductase
   3 oxo 4Z decenoyl CoA + H+ + Nicotinamide adenine dinucleotide phosphate - reduced <=> 3 Hydroxy 4Z decenoyl CoA + Nicotinamide adenine dinucleotide phosphate  (cytosol)
   Genes: k141_53_6

12. 3 hydroxyacyl Coa dehydratase   R  3 hydroxy  4Z  decenyl CoA
   3 Hydroxy 4Z decenoyl CoA <=> 2 trans 4 cis decadienoyl CoA + H2O  (cytosol)
   Genes: k141_14_4

13. R hydroxy phenyl acyl CoA thioesterase  C101
   3 Hydroxy 4Z decenoyl CoA + H2O => 3 Hydroxy 4Z decenic acid + Coenzyme A + H+  (cytosol)

14. R 3 Hydroxyacid Acyl CoA Synthetase  C101
   3 Hydroxy 4Z decenic acid + ATP + Coenzyme A => 3 Hydroxy 4Z decenoyl CoA + AMP + Diphosphate  (cytosol)
   Genes: k141_13_51 or k141_55_81

15. R  Hydroxyacyl CoANADP oxidoreductase
   3-Oxododecanoyl-CoA + H+ + Nicotinamide adenine dinucleotide phosphate - reduced <=> (R)-3-Hydroxydodecanoyl-CoA + Nicotinamide adenine dinucleotide phosphate  (cytosol)
   Genes: k141_53_6

16. 3 hydroxyacyl Coa dehydratase   3R  3 hydroxydodecanoyl CoA
   (R)-3-Hydroxydodecanoyl-CoA <=> Trans-Dodec-2-enoyl-CoA + H2O  (cytosol)
   Genes: k141_14_4

17. R hydroxy acyl CoA thioesterase  C120
   (R)-3-Hydroxydodecanoyl-CoA + H2O => 3 Hydroxydodecanoic acid + Coenzyme A + H+  (cytosol)

18. R 3 Hydroxyacid Acyl CoA Synthetase  C120
   3 Hydroxydodecanoic acid + ATP + Coenzyme A => (R)-3-Hydroxydodecanoyl-CoA + AMP + Diphosphate  (cytosol)
   Genes: k141_13_51 or k141_55_81

19. R  Hydroxyacyl CoANADP oxidoreductase
   3 oxo 5Z dodedecenyl CoA + H+ + Nicotinamide adenine dinucleotide phosphate - reduced <=> (R)-Hydroxydodecanoyl-5-en-CoA + Nicotinamide adenine dinucleotide phosphate  (cytosol)
   Genes: k141_53_6

20. 3 hydroxyacyl Coa dehydratase   3R  3 hydroxy  5Z  dodedecenyl CoA
   (R)-Hydroxydodecanoyl-5-en-CoA <=> Trans cis dodedeca 2 5 dienoyl CoA + H2O  (cytosol)
   Genes: k141_14_4

21. R hydroxy acyl CoA thioesterase  C121
   (R)-Hydroxydodecanoyl-5-en-CoA + H2O => 3 Hydroxydodecanoic 5 en acid + Coenzyme A + H+  (cytosol)

22. R 3 Hydroxyacid Acyl CoA Synthetase  C121
   3 Hydroxydodecanoic 5 en acid + ATP + Coenzyme A => (R)-Hydroxydodecanoyl-5-en-CoA + AMP + Diphosphate  (cytosol)
   Genes: k141_13_51 or k141_55_81

23. R  Hydroxyacyl CoANADP oxidoreductase
   3 oxo 6Z dodedecenyl CoA + H+ + Nicotinamide adenine dinucleotide phosphate - reduced <=> 3 hydroxy 6Z dodedecenyl CoA + Nicotinamide adenine dinucleotide phosphate  (cytosol)
   Genes: k141_53_6

24. 3 hydroxyacyl Coa dehydratase   R  3 hydroxy  6Z  dodedecenyl CoA
   3 hydroxy 6Z dodedecenyl CoA <=> Trans cis dodedec 2 6 dienoyl CoA + H2O  (cytosol)
   Genes: k141_14_4

25. R hydroxy acyl CoA thioesterase  C121d6
   3 hydroxy 6Z dodedecenyl CoA + H2O => 3 Hydroxydodecanoic 6 en acid + Coenzyme A + H+  (cytosol)

26. R 3 Hydroxyacid Acyl CoA Synthetase  C121d6
   3 Hydroxydodecanoic 6 en acid + ATP + Coenzyme A => 3 hydroxy 6Z dodedecenyl CoA + AMP + Diphosphate  (cytosol)
   Genes: k141_13_51 or k141_55_81

27. 3R  3 Hydroxyacyl CoANADP oxidoreductase, EC 1.1.1.36
   3-Oxotetradecanoyl-CoA + H+ + Nicotinamide adenine dinucleotide phosphate - reduced <=> (R)-3-hydroxytetradecanoyl-coa + Nicotinamide adenine dinucleotide phosphate  (cytosol)
   Genes: k141_53_6

28. 3 hydroxyacyl Coa dehydratase   3R  3 hydroxytetradecanoyl CoA
   (R)-3-hydroxytetradecanoyl-coa <=> H2O + Trans-Tetradec-2-enoyl-CoA  (cytosol)
   Genes: k141_14_4

29. R hydroxy acyl CoA thioesterase  C140
   (R)-3-hydroxytetradecanoyl-coa + H2O => 3 Hydroxytetradecanoic acid + Coenzyme A + H+  (cytosol)

30. R 3 Hydroxyacid Acyl CoA Synthetase  C140
   3 Hydroxytetradecanoic acid + ATP + Coenzyme A => (R)-3-hydroxytetradecanoyl-coa + AMP + Diphosphate  (cytosol)
   Genes: k141_13_51 or k141_55_81

31. R  Hydroxyacyl CoANADP oxidoreductase
   3 oxo 5Z tetradecenyl CoA + H+ + Nicotinamide adenine dinucleotide phosphate - reduced <=> 3 hydroxy 5Z tetradecenyl CoA + Nicotinamide adenine dinucleotide phosphate  (cytosol)
   Genes: k141_53_6

32. 3 hydroxyacyl Coa dehydratase   3R  3 hydroxy  5Z  tetradecenyl CoA
   3 hydroxy 5Z tetradecenyl CoA <=> H2O + Trans cis tetradeca 2 5 dienoyl CoA  (cytosol)
   Genes: k141_14_4

33. R hydroxy acyl CoA thioesterase  C141
   3 hydroxy 5Z tetradecenyl CoA + H2O => 3 hydroxy 5Z tetradecenic acid + Coenzyme A + H+  (cytosol)

34. R 3 Hydroxyacid Acyl CoA Synthetase  C141
   3 hydroxy 5Z tetradecenic acid + ATP + Coenzyme A => 3 hydroxy 5Z tetradecenyl CoA + AMP + Diphosphate  (cytosol)
   Genes: k141_13_51 or k141_55_81

35. R  Hydroxyacyl CoANADP oxidoreductase
   3 oxo 7Z tetradecenyl CoA + H+ + Nicotinamide adenine dinucleotide phosphate - reduced <=> (R)-3-hydroxy-cis-myristol-7-eoyl-CoA + Nicotinamide adenine dinucleotide phosphate  (cytosol)
   Genes: k141_53_6

36. 3 hydroxyacyl Coa dehydratase   3R  3 hydroxy  7Z  tetradecenyl CoA
   (R)-3-hydroxy-cis-myristol-7-eoyl-CoA <=> H2O + Trans cis tetradeca 2 7 dienoyl CoA  (cytosol)
   Genes: k141_14_4

37. R hydroxy acyl CoA thioesterase  C141
   (R)-3-hydroxy-cis-myristol-7-eoyl-CoA + H2O => 3 hydroxy cis myristol 7 en + Coenzyme A + H+  (cytosol)

38. R 3 Hydroxyacid Acyl CoA Synthetase  C141
   3 hydroxy cis myristol 7 en + ATP + Coenzyme A => (R)-3-hydroxy-cis-myristol-7-eoyl-CoA + AMP + Diphosphate  (cytosol)
   Genes: k141_13_51 or k141_55_81

39. R  Hydroxyacyl CoANADP oxidoreductase
   3 oxo 5Z 8Z tetradec dienyl CoA + H+ + Nicotinamide adenine dinucleotide phosphate - reduced <=> 3 hydroxy 5Z 8Z tetradecedienyl CoA + Nicotinamide adenine dinucleotide phosphate  (cytosol)
   Genes: k141_53_6

40. 3 hydroxyacyl Coa dehydratase   3R  3 hydroxy 5Z 8Z  tetradecedienyl CoA
   3 hydroxy 5Z 8Z tetradecedienyl CoA <=> H2O + Trans cis cis tetradec 2 5 8 trienoyl CoA  (cytosol)
   Genes: k141_14_4

41. R hydroxy acyl CoA thioesterase  C142
   3 hydroxy 5Z 8Z tetradecedienyl CoA + H2O => 3 hydroxy 5Z 8Z tetradecedienic acid + Coenzyme A + H+  (cytosol)

42. R 3 Hydroxyacid Acyl CoA Synthetase  C142
   3 hydroxy 5Z 8Z tetradecedienic acid + ATP + Coenzyme A => 3 hydroxy 5Z 8Z tetradecedienyl CoA + AMP + Diphosphate  (cytosol)
   Genes: k141_13_51 or k141_55_81

43. 3R  3 Hydroxyacyl CoANADP oxidoreductase, EC 1.1.1.36
   3-Oxohexanoyl-CoA + H+ + Nicotinamide adenine dinucleotide phosphate - reduced <=> (R)-Hydroxyhexanoyl-CoA + Nicotinamide adenine dinucleotide phosphate  (cytosol)
   Genes: k141_53_6

44. 3 hydroxyacyl Coa dehydratase   3R  3 hydroxyhexanoyl CoA
   (R)-Hydroxyhexanoyl-CoA <=> H2O + Trans-Hex-2-enoyl-CoA  (cytosol)
   Genes: k141_14_4

45. R hydroxy acyl CoA thioesterase  C60
   (R)-Hydroxyhexanoyl-CoA + H2O => 3 hydroxyhexanoic acid + Coenzyme A + H+  (cytosol)

46. R 3 Hydroxyacid Acyl CoA Synthetase  C60
   3 hydroxyhexanoic acid + ATP + Coenzyme A => (R)-Hydroxyhexanoyl-CoA + AMP + Diphosphate  (cytosol)
   Genes: k141_13_51 or k141_55_81

47. 3R  3 Hydroxyacyl CoANADP oxidoreductase
   3 oxoheptanoyl CoA + H+ + Nicotinamide adenine dinucleotide phosphate - reduced <=> 3 Hydroxyheptanoyl CoA + Nicotinamide adenine dinucleotide phosphate  (cytosol)
   Genes: k141_53_6

48. 3 hydroxyacyl Coa dehydratase   3R  3 hydroxyheptanoyl CoA
   3 Hydroxyheptanoyl CoA <=> H2O + Hep 2 enoyl CoA  (cytosol)
   Genes: k141_14_4

49. R hydroxy acyl CoA thioesterase  C70
   3 Hydroxyheptanoyl CoA + H2O => 3 hydroxyheptanoic acid + Coenzyme A + H+  (cytosol)

50. R 3 Hydroxyacid Acyl CoA Synthetase  C70
   3 hydroxyheptanoic acid + ATP + Coenzyme A => 3 Hydroxyheptanoyl CoA + AMP + Diphosphate  (cytosol)
   Genes: k141_13_51 or k141_55_81

51. 3R  3 Hydroxyacyl CoANADP oxidoreductase
   3 Oxononanoyl CoA + H+ + Nicotinamide adenine dinucleotide phosphate - reduced <=> 3 Hydroxynonanoyl CoA + Nicotinamide adenine dinucleotide phosphate  (cytosol)
   Genes: k141_53_6

52. 3 hydroxyacyl Coa dehydratase   3R  3 hydroxynonanoyl CoA
   3 Hydroxynonanoyl CoA <=> H2O + Nona 2 enoyl CoA  (cytosol)
   Genes: k141_14_4

53. R hydroxy acyl CoA thioesterase  C90
   3 Hydroxynonanoyl CoA + H2O => 3 hydroxynonanoic acid + Coenzyme A + H+  (cytosol)

54. R 3 Hydroxyacid Acyl CoA Synthetase  C90
   3 hydroxynonanoic acid + ATP + Coenzyme A => 3 Hydroxynonanoyl CoA + AMP + Diphosphate  (cytosol)
   Genes: k141_13_51 or k141_55_81

55. R  Hydroxyacyl CoANADP oxidoreductase
   3 Oxophenyldecanoyl CoA + H+ + Nicotinamide adenine dinucleotide phosphate - reduced <=> 3 Hydroxyphenyldecanoyl CoA + Nicotinamide adenine dinucleotide phosphate  (cytosol)
   Genes: k141_53_6

56. 3 hydroxyacyl Coa dehydratase   3R  3 hydroxyphenyldecanoyl CoA
   3 Hydroxyphenyldecanoyl CoA <=> H2O + Phenyl deca 2 enoyl CoA  (cytosol)
   Genes: k141_14_4

57. R hydroxy phenyl acyl CoA thioesterase  Phenyl C100
   3 Hydroxyphenyldecanoyl CoA + H2O => 3 Hydroxy 10 phenyldecanoic acid + Coenzyme A + H+  (cytosol)

58. R 3 Hydroxyacid Acyl CoA Synthetase  Phenyl C100
   3 Hydroxy 10 phenyldecanoic acid + ATP + Coenzyme A => 3 Hydroxyphenyldecanoyl CoA + AMP + Diphosphate  (cytosol)
   Genes: k141_13_51

59. R  Hydroxyacyl CoANADP oxidoreductase
   3 Oxophenylbutanoyl CoA + H+ + Nicotinamide adenine dinucleotide phosphate - reduced <=> 3 Hydroxyphenylbutanoyl CoA + Nicotinamide adenine dinucleotide phosphate  (cytosol)
   Genes: k141_53_6

60. 3 hydroxyacyl Coa dehydratase   3R  3 hydroxyphenylbutanoyl CoA
   3 Hydroxyphenylbutanoyl CoA <=> H2O + 4 Phenyl but 2 enoyl CoA  (cytosol)
   Genes: k141_14_4

61. R hydroxy phenyl acyl CoA thioesterase  Phenyl C40
   3 Hydroxyphenylbutanoyl CoA + H2O => 3 Hydroxyphenylbutanoic acid + Coenzyme A + H+  (cytosol)

62. R 3 Hydroxyacid Acyl CoA Synthetase  Phenyl C40
   3 Hydroxyphenylbutanoic acid + ATP + Coenzyme A => 3 Hydroxyphenylbutanoyl CoA + AMP + Diphosphate  (cytosol)
   Genes: k141_13_51

63. R  Hydroxyacyl CoANADP oxidoreductase
   3 Oxophenylpentanoyl CoA + H+ + Nicotinamide adenine dinucleotide phosphate - reduced <=> 3 Hydroxyphenylpentanoyl CoA + Nicotinamide adenine dinucleotide phosphate  (cytosol)
   Genes: k141_53_6

64. 3 hydroxyacyl Coa dehydratase   3R  3 hydroxyphenylpentanoyl CoA
   3 Hydroxyphenylpentanoyl CoA <=> H2O + Phenyl pent 2 enoyl CoA  (cytosol)
   Genes: k141_14_4

65. R hydroxy phenyl acyl CoA thioesterase  Phenyl C50
   3 Hydroxyphenylpentanoyl CoA + H2O => 3 Hydroxy 5 phenylpentanoic acic + Coenzyme A + H+  (cytosol)

66. R 3 Hydroxyacid Acyl CoA Synthetase  Phenyl C50
   3 Hydroxy 5 phenylpentanoic acic + ATP + Coenzyme A => 3 Hydroxyphenylpentanoyl CoA + AMP + Diphosphate  (cytosol)
   Genes: k141_13_51

67. R  Hydroxyacyl CoANADP oxidoreductase
   3 Oxophenylhexanoyl CoA + H+ + Nicotinamide adenine dinucleotide phosphate - reduced <=> 3 Hydroxyphenylhexanoyl CoA + Nicotinamide adenine dinucleotide phosphate  (cytosol)
   Genes: k141_53_6

68. 3 hydroxyacyl Coa dehydratase   3R  3 hydroxyphenylhexanoyl CoA
   3 Hydroxyphenylhexanoyl CoA <=> H2O + Phenyl hexa 2 enoyl CoA  (cytosol)
   Genes: k141_14_4

69. R hydroxy phenyl acyl CoA thioesterase  Phenyl C60
   3 Hydroxyphenylhexanoyl CoA + H2O => 3 Hydroxy 6 phenylhexanoic acid + Coenzyme A + H+  (cytosol)

70. R 3 Hydroxyacid Acyl CoA Synthetase  Phenyl C60
   3 Hydroxy 6 phenylhexanoic acid + ATP + Coenzyme A => 3 Hydroxyphenylhexanoyl CoA + AMP + Diphosphate  (cytosol)
   Genes: k141_13_51

71. R  Hydroxyacyl CoANADP oxidoreductase
   3 Oxophenylheptanoyl CoA + H+ + Nicotinamide adenine dinucleotide phosphate - reduced <=> 3 Hydroxyphenylheptanoyl CoA + Nicotinamide adenine dinucleotide phosphate  (cytosol)
   Genes: k141_53_6

72. 3 hydroxyacyl Coa dehydratase   3R  3 hydroxyphenylheptanoyl CoA
   3 Hydroxyphenylheptanoyl CoA <=> H2O + Phenyl hepta 2 enoyl CoA  (cytosol)
   Genes: k141_14_4

73. R hydroxy phenyl acyl CoA thioesterase  Phenyl C70
   3 Hydroxyphenylheptanoyl CoA + H2O => 3 Hydroxy 7 phenylheptanoic acid + Coenzyme A + H+  (cytosol)

74. R 3 Hydroxyacid Acyl CoA Synthetase  Phenyl C70
   3 Hydroxy 7 phenylheptanoic acid + ATP + Coenzyme A => 3 Hydroxyphenylheptanoyl CoA + AMP + Diphosphate  (cytosol)
   Genes: k141_13_51

75. R  Hydroxyacyl CoANADP oxidoreductase
   3 Oxophenyloctanoyl CoA + H+ + Nicotinamide adenine dinucleotide phosphate - reduced <=> 3 Hydroxyphenyloctanoyl CoA + Nicotinamide adenine dinucleotide phosphate  (cytosol)
   Genes: k141_53_6

76. 3 hydroxyacyl Coa dehydratase   3R  3 hydroxyphenyloctanoyl CoA
   3 Hydroxyphenyloctanoyl CoA <=> H2O + Phenyl octa 2 enoyl CoA  (cytosol)
   Genes: k141_14_4

77. R hydroxy phenyl acyl CoA thioesterase  Phenyl C80
   3 Hydroxyphenyloctanoyl CoA + H2O => 3 Hydroxy 8 phenyloctanoic acid + Coenzyme A + H+  (cytosol)

78. R 3 Hydroxyacid Acyl CoA Synthetase  Phenyl C80
   3 Hydroxy 8 phenyloctanoic acid + ATP + Coenzyme A => 3 Hydroxyphenyloctanoyl CoA + AMP + Diphosphate  (cytosol)
   Genes: k141_13_51

79. R  Hydroxyacyl CoANADP oxidoreductase
   3 Oxophenylnonanoyl CoA + H+ + Nicotinamide adenine dinucleotide phosphate - reduced <=> 3 Hydroxyphenylnonanoyl CoA + Nicotinamide adenine dinucleotide phosphate  (cytosol)
   Genes: k141_53_6

80. 3 hydroxyacyl Coa dehydratase   3R  3 hydroxyphenylnonanoyl CoA
   3 Hydroxyphenylnonanoyl CoA <=> H2O + Phenyl nona 2 enoyl CoA  (cytosol)
   Genes: k141_14_4

81. R hydroxy phenyl acyl CoA thioesterase  Phenyl C90
   3 Hydroxyphenylnonanoyl CoA + H2O => 3 Hydroxy 9 phenylnonanoic acid + Coenzyme A + H+  (cytosol)

82. R 3 Hydroxyacid Acyl CoA Synthetase  Phenyl C90
   3 Hydroxy 9 phenylnonanoic acid + ATP + Coenzyme A => 3 Hydroxyphenylnonanoyl CoA + AMP + Diphosphate  (cytosol)
   Genes: k141_13_51

83. R  Hydroxyacyl CoANADP oxidoreductase
   3 Oxo 6 acetylthiohexanoyl CoA + H+ + Nicotinamide adenine dinucleotide phosphate - reduced <=> 3 Hydroxy 6 acetylthiohexanoyl CoA + Nicotinamide adenine dinucleotide phosphate  (cytosol)
   Genes: k141_53_6

84. 3 hydroxyacyl Coa dehydratase   3R  3 hydroxy 6 acetylthiohexanoyl CoA
   3 Hydroxy 6 acetylthiohexanoyl CoA <=> 6 acetylthiohex 2 enoyl CoA + H2O  (cytosol)
   Genes: k141_14_4

85. R hydroxy acetylthio acyl CoA thioesterase  Acetylthio C60
   3 Hydroxy 6 acetylthiohexanoyl CoA + H2O => 3 Hydroxy 6acetylthiohexanoic acid + Coenzyme A + H+  (cytosol)

86. R 3 Hydroxyacid Acyl CoA Synthetase  Acetylthio C60
   3 Hydroxy 6acetylthiohexanoic acid + ATP + Coenzyme A => 3 Hydroxy 6 acetylthiohexanoyl CoA + AMP + Diphosphate  (cytosol)
   Genes: k141_13_51

87. R 3 Hydroxyacid Acyl CoA Synthetase  C160
   3 Hydroxyhexadecanoic acid + ATP + Coenzyme A => 3 Hydroxyhexadecanoyl CoA + AMP + Diphosphate  (cytosol)
   Genes: k141_13_51 or k141_55_81

88. 3 hydroxyacyl Coa dehydratase   3R  3 hydroxyhexadecanoyl CoA
   3 Hydroxyhexadecanoyl CoA <=> H2O + Trans-Hexadec-2-enoyl-CoA  (cytosol)
   Genes: k141_14_4

89. R hydroxy acyl CoA thioesterase  C160
   3 Hydroxyhexadecanoyl CoA + H2O => 3 Hydroxyhexadecanoic acid + Coenzyme A + H+  (cytosol)

90. R 3 Hydroxyacid Acyl CoA Synthetase  C50
   3 Hydroxypentanoic acid + ATP + Coenzyme A => 3 Hydroxpypentoyl CoA + AMP + Diphosphate  (cytosol)
   Genes: k141_13_51 or k141_55_81

91. 3 hydroxyacyl Coa dehydratase   3R  3 hydroxypentanoyl CoA
   3 Hydroxpypentoyl CoA <=> H2O + Pent-2-enoyl-CoA  (cytosol)
   Genes: k141_14_4

92. R hydroxy acyl CoA thioesterase  C50
   3 Hydroxpypentoyl CoA + H2O => 3 Hydroxypentanoic acid + Coenzyme A + H+  (cytosol)

93. R 3 Hydroxyacid Acyl CoA Synthetase  Acetylthio C40
   3 Hydroxy 4 acetylthiobutanoic acid + ATP + Coenzyme A => 3 Hydroxy 4 acetylthiobutanyl CoA + AMP + Diphosphate  (cytosol)
   Genes: k141_13_51

94. 3 hydroxyacyl Coa dehydratase   3R  3 hydroxy 4 acetylthiobutanoyl CoA
   3 Hydroxy 4 acetylthiobutanyl CoA <=> 4 acetylthiobut 2 enoyl CoA + H2O  (cytosol)
   Genes: k141_14_4

95. R hydroxy acetylthio acyl CoA thioesterase  Acetylthio C40
   3 Hydroxy 4 acetylthiobutanyl CoA + H2O => 3 Hydroxy 4 acetylthiobutanoic acid + Coenzyme A + H+  (cytosol)